Model Exported from COBRA Toolbox (emilpaulitz/PCM): MetaCyc:L-phenylalanine biosynthesis II
Organism: an organism or community that the file does not name
13 reactions and 6 genes.

- H+, proton + Arogenate -> H2O, water + CO2, carbon dioxide + Phenylalanine in the chloroplast. AGN dehydratase (EC 4.2.1.91), encoded by ATTsu_0_1G17090.
- H+, proton + Arogenate -> H2O, water + CO2, carbon dioxide + Phenylalanine in the chloroplast. AGN dehydratase (EC 4.2.1.91), encoded by ATTsu_0_2G27260.
- H+, proton + Arogenate -> H2O, water + CO2, carbon dioxide + Phenylalanine in the chloroplast. AGN dehydratase (EC 4.2.1.91), encoded by ATTsu_0_3G17000.
- H+, proton + Arogenate -> H2O, water + CO2, carbon dioxide + Phenylalanine in the chloroplast. AGN dehydratase (EC 4.2.1.91), encoded by ATTsu_0_5G29530.
- H+, proton + Arogenate -> H2O, water + CO2, carbon dioxide + Phenylalanine in the chloroplast. L-arogenate hydro-lyase (decarboxylating; L-phenylalanine-forming), encoded by ATTsu_0_1G17090. Evidence and GPR from Uniprot or BRENDA
- H+, proton + Arogenate -> H2O, water + CO2, carbon dioxide + Phenylalanine in the chloroplast. L-arogenate hydro-lyase (decarboxylating; L-phenylalanine-forming), encoded by ATTsu_0_2G27260. Evidence and GPR from Uniprot or BRENDA
- H+, proton + Arogenate -> H2O, water + CO2, carbon dioxide + Phenylalanine in the chloroplast. L-arogenate hydro-lyase (decarboxylating; L-phenylalanine-forming), encoded by ATTsu_0_3G17000. Evidence and GPR from Uniprot or BRENDA
- Chorismate -> Prephenate in the chloroplast. Chorismate pyruvatemutase (EC 5.4.99.5), encoded by ATTsu_0_3G38100.
- Prephenate -> Chorismate in the chloroplast. Chorismate pyruvatemutase (reversible) (EC 5.4.99.5), encoded by ATTsu_0_3G38100.
- Aspartate + Prephenate -> Oxaloacetate + Arogenate in the chloroplast. L-arogenate:2-oxoglutarate aminotransferase (reversible), encoded by ATTsu_0_2G22060. Imported from aragem model, gpr from Uniprot
- Oxaloacetate + Arogenate -> Aspartate + Prephenate in the chloroplast. L-arogenate:2-oxoglutarate aminotransferase, encoded by ATTsu_0_2G22060. Imported from aragem model, gpr from Uniprot
- Glutamate + Prephenate -> alpha-Ketoglutarate, 2-Oxoglutarate + Arogenate in the chloroplast. L-arogenate:2-oxoglutarate aminotransferase (reversible) (EC 2.6.1.79), encoded by ATTsu_0_2G22060.
- alpha-Ketoglutarate, 2-Oxoglutarate + Arogenate -> Glutamate + Prephenate in the chloroplast. L-arogenate:2-oxoglutarate aminotransferase (EC 2.6.1.79), encoded by ATTsu_0_2G22060.

Genes: ATTsu_0_1G17090, ATTsu_0_2G27260, ATTsu_0_3G17000, ATTsu_0_5G29530, ATTsu_0_3G38100, ATTsu_0_2G22060